# Cardiolipin Biosynthesis CL(22:5(4Z,7Z,10Z,13Z,16Z)/16:0/22:5(4Z,7Z,10Z,13Z,16Z)/18:4(6Z,9Z,12Z,15Z)) (SMP0683344)

Organism: Rattus norvegicus
Category: Metabolite Pathway / Metabolic

## Summary
Cardiolipin (CL) is an important component of the inner mitochondrial membrane where it constitutes about 20% of the total lipid composition. It is essential for the optimal function of numerous enzymes that are involved in mitochondrial energy metabolism (Wikipedia). Cardiolipin biosynthesis occurs mainly in the mitochondria, but there also exists an alternative synthesis route for CDP-diacylglycerol that takes place in the endoplasmic reticulum. This second route may supplement this pathway. All membrane-localized enzymes are coloured dark green in the image. First, dihydroxyacetone phosphate (or glycerone phosphate) from glycolysis is used by the cytosolic enzyme glycerol-3-phosphate dehydrogenase [NAD(+)] to synthesize sn-glycerol 3-phosphate. Second, the mitochondrial outer membrane enzyme glycerol-3-phosphate acyltransferase esterifies an acyl-group to the sn-1 position of sn-glycerol 3-phosphate to form 1-acyl-sn-glycerol 3-phosphate (lysophosphatidic acid or LPA). Third, the enzyme 1-acyl-sn-glycerol-3-phosphate acyltransferase converts LPA into phosphatidic acid (PA or 1,2-diacyl-sn-glycerol 3-phosphate) by esterifying an acyl-group to the sn-2 position of the glycerol backbone. PA is then transferred to the inner mitochondrial membrane to continue cardiolipin synthesis. Fourth, magnesium-dependent phosphatidate cytidylyltransferase catalyzes the conversion of PA into CDP-diacylglycerol. Fifth, CDP-diacylglycerol--glycerol-3-phosphate 3-phosphatidyltransferase synthesizes phosphatidylglycerophosphate (PGP). Sixth, phosphatidylglycerophosphatase and protein-tyrosine phosphatase dephosphorylates PGP to form phosphatidylglycerol (PG). Last, cardiolipin synthase catalyzes the synthesis of cardiolipin by transferring a phosphatidyl group from a second CDP-diacylglycerol to PG. It requires a divalent metal cation cofactor.

## References
PMID 15057822, PMID 22673903, PMID 15489334, PMID 15632090